Lipid Metabolism in an organism or community that the file does not name
Subsystem of AA5 (Toepfer-Lab/C7-maize-syncom), a genome-scale metabolic model of an organism or community that the file does not name. It holds 9 reactions and 6 genes.
The model file names no subsystems; reactions are grouped by the subsystem or pathway that their identifiers have in BiGG, VMH, KEGG or MetaCyc, so a group may be only a fragment of its pathway.

1. Alkaline phosphatase
   Dihydroxyacetone phosphate + H2O → Dihydroxyacetone + Phosphate  (cytosol)
   Genes: WP_079243396.1

2. Glycerate kinase
   ATP + (R)-Glycerate → 3-Phospho-D-glycerate + ADP + H+  (cytosol)

3. Glycerophosphodiester phosphodiesterase (Glycerophosphocholine)
   Sn-Glycero-3-phosphocholine + H2O → Choline + Glycerol 3-phosphate + H+  (extracellular space)
   Genes: WP_079241568.1 or WP_079241620.1

4. Glycerophosphodiester phosphodiesterase (Glycerophosphoethanolamine)
   Glycerophosphoglycerol + H2O → Glycerol 3-phosphate + Glycerol + H+  (extracellular space)
   Genes: WP_079241568.1 or WP_079241620.1

5. Glycerophosphodiester phosphodiesterase (Glycerophosphoserine)
   Glycerophosphoserine + H2O → Glycerol 3-phosphate + H+ + L-Serine  (extracellular space)
   Genes: WP_079241568.1 or WP_079241620.1

6. Glycerophosphodiester phosphodiesterase (Glycerophosphoglycerol)
   Glycerophosphoglycerol [extracellular space] + H2O [cytosol] → Glycerol 3-phosphate [cytosol] + Glycerol [cytosol] + H+ [cytosol]
   Genes: WP_079241568.1 or WP_079241620.1

7. Glycerol kinase (reversible)
   ATP + Glycerol → ADP + Glycerol 3-phosphate + H+  (cytosol)
   Genes: WP_079240241.1

8. NAD diphosphatase, peroxisomal
   H2O + NAD+ ⇌ AMP + NMN + 2 H+  (cytosol)
   Genes: WP_079240707.1

9. Tetradecanoyl-ACP acyl-carrier-protein transferase
   CoA + Myristoyl-ACP (n-C14:0ACP) ⇌ Acyl carrier protein + Tetradecanoyl-CoA (n-C14:0CoA)  (cytosol)
   Genes: WP_079240177.1

Genes: WP_079243396.1, WP_079240241.1, WP_079241568.1, WP_079241620.1, WP_079240707.1, WP_079240177.1